Glycine, serine, alanine, and threonine metabolism in Butyrivibrio fibrisolvens 16/4
Subsystem of AGORA 1.03 Butyrivibrio fibrisolvens 16/4, a genome-scale metabolic model of Butyrivibrio fibrisolvens 16/4. It holds 15 reactions and 13 genes.

- L-aspartate(1-) + ATP → 4-Phospho-L-aspartate + ADP in the cytosol. aspartate kinase, irreversible, encoded by 657324.3.peg.1260.
- L-Aspartate 4-semialdehyde + NADP+ + phosphate ⇌ 4-Phospho-L-aspartate + H+ + NADPH in the cytosol. aspartate-semialdehyde dehydrogenase (EC 1.2.1.11), encoded by 657324.3.peg.1476.
- L-homoserine + NAD+ ⇌ L-Aspartate 4-semialdehyde + H+ + NADH in the cytosol. homoserine dehydrogenase (NADH), encoded by 657324.3.peg.92.
- L-homoserine + NADP+ ⇌ L-Aspartate 4-semialdehyde + H+ + NADPH in the cytosol. homoserine dehydrogenase (NADPH) (EC 1.1.1.3), encoded by 657324.3.peg.92.
- ATP + L-homoserine → ADP + H+ + O-phosphonato-L-homoserine(2-) in the cytosol. homoserine kinase (EC 2.7.1.39), encoded by 657324.3.peg.2302 or 657324.3.peg.91.
- H2O + O-phosphonato-L-homoserine(2-) → phosphate + L-threonine in the cytosol. Threonine Synthase (EC 4.2.3.1), encoded by 657324.3.peg.1282.
- L-threonine → acetaldehyde + Glycine in the cytosol. Threonine aldolase, encoded by 657324.3.peg.73.
- L-serine + 5,6,7,8-Tetrahydrofolate ⇌ Glycine + H2O + 5,10-Methylenetetrahydrofolate in the cytosol. Glycine Hydroxymethyltransferase, Reversible (EC 2.1.2.1), encoded by 657324.3.peg.759.
- NAD+ + L-threonine → L-2-amino-3-oxobutanoic acid + H+ + NADH in the cytosol. L-threonine dehydrogenase (EC 1.1.1.103), no gene assigned.
- L-2-amino-3-oxobutanoic acid + H+ → ammonioacetone + CO2 in the cytosol. L-2-amino-3-oxobutanoate decarboxylation (spontaneous) (EC 1.1.1.381), no gene assigned.
- ammonioacetone + H+ + NADH → 1-Aminopropan-2-ol + NAD+ in the cytosol. aminopropanol dehydrogenase, no gene assigned.
- L-threonine → 2-Oxobutanoate + Ammonium in the cytosol. L-Threonine Deaminase (EC 4.3.1.19), encoded by 657324.3.peg.1843.
- 3-Phospho-D-glycerate + NAD+ ⇌ 3-phosphonatooxypyruvate(3-) + H+ + NADH in the cytosol. 3-Phospho-D-glycerateNAD+ 2-oxidoreductase, encoded by 657324.3.peg.2093 or 657324.3.peg.2739 or 657324.3.peg.3054.
- 3-phosphonatooxypyruvate(3-) + L-glutamate(1-) → 2-Oxoglutarate + O-Phospho-L-serine in the cytosol. Phosphoserine Transaminase (EC 2.6.1.52), encoded by 657324.3.peg.3055.
- H2O + O-Phospho-L-serine → phosphate + L-serine in the cytosol. Phosphoserine Phosphatase (L-Serine) (EC 3.1.3.3), no gene assigned.

Genes: 657324.3.peg.1476, 657324.3.peg.1260, 657324.3.peg.759, 657324.3.peg.92, 657324.3.peg.2302, 657324.3.peg.91, 657324.3.peg.2093, 657324.3.peg.2739, 657324.3.peg.3054, 657324.3.peg.3055, 657324.3.peg.73, 657324.3.peg.1843, 657324.3.peg.1282